Pentose phosphate pathway in an organism or community that the file does not name
Subsystem of Aliivibrio_sp_A31_bc75_testmultiplegenomes (TheMEMOLab/SalmonMicrobialGenomeAtlas_SMGA), a genome-scale metabolic model of an organism or community that the file does not name. It holds 20 reactions and 20 genes.

1. Deoxyribokinase (DRBK), EC 2.7.1.15
   ATP + 2-deoxy-D-ribose => 2-deoxy-D-ribose 5-phosphate(2-) + ADP + H+  (cytosol)
   Genes: Aliivibrio_sp._A31_bc75__testmultiplegenomes.RAST.CDS.335

2. 2-Deoxy-D-ribose-5-phosphate acetaldehyde-lyase (DRPAr)
   2-deoxy-D-ribose 5-phosphate(2-) <=> Acetaldehyde + Glyceraldehyde 3-phosphate  (cytosol)
   Genes: Aliivibrio_sp._A31_bc75__testmultiplegenomes.RAST.CDS.1384

3. 2-dehydro-3-deoxy-D-gluconate-6-phosphate (EDA_R)
   2-Dehydro-3-deoxy-D-gluconate 6-phosphate <=> Glyceraldehyde 3-phosphate + Pyruvate  (cytosol)
   Genes: Aliivibrio_sp._A31_bc75__testmultiplegenomes.RAST.CDS.3019 or Aliivibrio_sp._A31_bc75__testmultiplegenomes.RAST.CDS.581 or Aliivibrio_sp._A31_bc75__testmultiplegenomes.RAST.CDS.1795 or Aliivibrio_sp._A31_bc75__testmultiplegenomes.RAST.CDS.2850

4. Transaldolase (TALA), EC 2.2.1.2
   Glyceraldehyde 3-phosphate + Sedoheptulose 7-phosphate <=> D-Erythrose 4-phosphate + D-Fructose 6-phosphate  (cytosol)
   Genes: Aliivibrio_sp._A31_bc75__testmultiplegenomes.RAST.CDS.3285

5. Sedoheptulose 1,7-bisphosphate D-glyceraldehyde-3-phosphate-lyase (FBA3), EC 4.1.2, 4.1.2.13
   Sedoheptulose 1,7-bisphosphate <=> Dihydroxyacetone phosphate + D-Erythrose 4-phosphate  (cytosol)
   Genes: Aliivibrio_sp._A31_bc75__testmultiplegenomes.RAST.CDS.2338

6. Transketolase (TKT2), EC 2.2.1.1
   D-Erythrose 4-phosphate + D-xylulose 5-phosphate(2-) <=> D-Fructose 6-phosphate + Glyceraldehyde 3-phosphate  (cytosol)
   Genes: Aliivibrio_sp._A31_bc75__testmultiplegenomes.RAST.CDS.3284 or Aliivibrio_sp._A31_bc75__testmultiplegenomes.RAST.CDS.2335

7. Transketolase (TKT1), EC 2.2.1.1
   alpha-D-Ribose 5-phosphate + D-xylulose 5-phosphate(2-) <=> Glyceraldehyde 3-phosphate + Sedoheptulose 7-phosphate  (cytosol)
   Genes: Aliivibrio_sp._A31_bc75__testmultiplegenomes.RAST.CDS.3284 or Aliivibrio_sp._A31_bc75__testmultiplegenomes.RAST.CDS.2335

8. ATPSedoheptulose 7-phosphate 1-phosphotransferase (PFK_3), EC 2.7.1, 2.7.1.11
   ATP + Sedoheptulose 7-phosphate => ADP + H+ + Sedoheptulose 1,7-bisphosphate  (cytosol)
   Genes: Aliivibrio_sp._A31_bc75__testmultiplegenomes.RAST.CDS.2116

9. 2-Deoxy-D-Ribose 1-Phosphate 1, 5-Phosphomutase Ec:5.4.2.7 (r0570)
   2-Deoxy-D-ribose 1-phosphate <=> 2-deoxy-D-ribose 5-phosphate(2-)  (cytosol)
   Genes: Aliivibrio_sp._A31_bc75__testmultiplegenomes.RAST.CDS.1382

10. Glucose 6-Phosphate Dehydrogenase (G6PDH2r), EC 1.1.1.363, 1.1.1.49
   D-Glucose 6-phosphate + NADP+ <=> 6-phospho-D-glucono-1,5-lactone + H+ + NADPH  (cytosol)
   Genes: Aliivibrio_sp._A31_bc75__testmultiplegenomes.RAST.CDS.3640

11. 6-Phosphogluconolactonase (PGL), EC 3.1.1.31
   6-phospho-D-glucono-1,5-lactone + H2O => 6-Phospho-D-gluconate + H+  (cytosol)
   Genes: Aliivibrio_sp._A31_bc75__testmultiplegenomes.RAST.CDS.3639

12. 6-phosphogluconate dehydratase (EDD), EC 4.2.1.12
   6-Phospho-D-gluconate => 2-Dehydro-3-deoxy-D-gluconate 6-phosphate + H2O  (cytosol)
   Genes: Aliivibrio_sp._A31_bc75__testmultiplegenomes.RAST.CDS.584

13. Phosphogluconate Dehydrogenase (GND), EC 1.1.1.351, 1.1.1.44
   6-Phospho-D-gluconate + NADP+ => CO2 + NADPH + D-ribulose 5-phosphate(2-)  (cytosol)
   Genes: Aliivibrio_sp._A31_bc75__testmultiplegenomes.RAST.CDS.3638 or Aliivibrio_sp._A31_bc75__testmultiplegenomes.RAST.CDS.3638

14. Ribulose 5-Phosphate 3-Epimerase (RPE), EC 5.1.3.1
   D-ribulose 5-phosphate(2-) <=> D-xylulose 5-phosphate(2-)  (cytosol)
   Genes: Aliivibrio_sp._A31_bc75__testmultiplegenomes.RAST.CDS.2171

15. Ribose-5-Phosphate Isomerase (RPI), EC 5.3.1.6
   alpha-D-Ribose 5-phosphate <=> D-ribulose 5-phosphate(2-)  (cytosol)
   Genes: Aliivibrio_sp._A31_bc75__testmultiplegenomes.RAST.CDS.2376

16. phosphogluconate dehydrogenase, NAD-dependent (GND2)
   6-Phospho-D-gluconate + NAD+ => CO2 + NADH + D-ribulose 5-phosphate(2-)  (cytosol)
   Genes: Aliivibrio_sp._A31_bc75__testmultiplegenomes.RAST.CDS.3638

17. gluconokinase (GNK), EC 2.7.1.12
   ATP + D-gluconate => 6-Phospho-D-gluconate + ADP + H+  (cytosol)
   Genes: Aliivibrio_sp._A31_bc75__testmultiplegenomes.RAST.CDS.583

18. Phosphopentomutase (PPM), EC 5.4.2, 5.4.2.2, 5.4.2.7
   alpha-D-Ribose 1-phosphate <=> alpha-D-Ribose 5-phosphate  (cytosol)
   Genes: Aliivibrio_sp._A31_bc75__testmultiplegenomes.RAST.CDS.1382

19. Phosphoribosylpyrophosphate Synthetase (PRPPS), EC 2.7.6.1
   ATP + alpha-D-Ribose 5-phosphate <=> AMP + H+ + 5-Phospho-alpha-D-ribose 1-diphosphate  (cytosol)
   Genes: Aliivibrio_sp._A31_bc75__testmultiplegenomes.RAST.CDS.1108

20. Ribokinase (RBK), EC 2.7.1.15
   ATP + D-ribose => ADP + H+ + alpha-D-Ribose 5-phosphate  (cytosol)
   Genes: Aliivibrio_sp._A31_bc75__testmultiplegenomes.RAST.CDS.335

Genes: Aliivibrio_sp._A31_bc75__testmultiplegenomes.RAST.CDS.335, Aliivibrio_sp._A31_bc75__testmultiplegenomes.RAST.CDS.1384, Aliivibrio_sp._A31_bc75__testmultiplegenomes.RAST.CDS.3019, Aliivibrio_sp._A31_bc75__testmultiplegenomes.RAST.CDS.581, Aliivibrio_sp._A31_bc75__testmultiplegenomes.RAST.CDS.1795, Aliivibrio_sp._A31_bc75__testmultiplegenomes.RAST.CDS.2850, Aliivibrio_sp._A31_bc75__testmultiplegenomes.RAST.CDS.584, Aliivibrio_sp._A31_bc75__testmultiplegenomes.RAST.CDS.2338, Aliivibrio_sp._A31_bc75__testmultiplegenomes.RAST.CDS.3640, Aliivibrio_sp._A31_bc75__testmultiplegenomes.RAST.CDS.3638, Aliivibrio_sp._A31_bc75__testmultiplegenomes.RAST.CDS.583, Aliivibrio_sp._A31_bc75__testmultiplegenomes.RAST.CDS.2116, Aliivibrio_sp._A31_bc75__testmultiplegenomes.RAST.CDS.3639, Aliivibrio_sp._A31_bc75__testmultiplegenomes.RAST.CDS.1382, Aliivibrio_sp._A31_bc75__testmultiplegenomes.RAST.CDS.1108, Aliivibrio_sp._A31_bc75__testmultiplegenomes.RAST.CDS.2171, Aliivibrio_sp._A31_bc75__testmultiplegenomes.RAST.CDS.2376, Aliivibrio_sp._A31_bc75__testmultiplegenomes.RAST.CDS.3285, Aliivibrio_sp._A31_bc75__testmultiplegenomes.RAST.CDS.3284, Aliivibrio_sp._A31_bc75__testmultiplegenomes.RAST.CDS.2335